Bradyrhizobium japonicum (jmcamza/biotech-strains-gems): Phosphate and sulfur
Organism: Bradyrhizobium japonicum
8 reactions and 2 genes.
The model file names no subsystems; reactions are grouped by the subsystem or pathway that their identifiers have in BiGG, VMH, KEGG or MetaCyc, so a group may be only a fragment of its pathway.

1. FMN dependent monooxygenase  ethanesulfonate
   O2 + Ethanesulfonate + Flavin mononucleotide reduced => Acetaldehyde + FMN + H+ + H2O + Sulfite  (cytosol)
   Genes: WP_028170245.1

2. Sulfite reductase  NADPH2, EC 1.8.1.2
   4 H+ + 3 NADPH + Sulfite => 3 H2O + Hydrogen sulfide + 3 NADP+  (cytosol)
   Genes: WP_014495195.1

3. FmnRD dependent monooxygenase  methanesulfonate
   Methanesulfonate + O2 + Flavin mononucleotide reduced => Formaldehyde + FMN + H+ + H2O + Sulfite  (cytosol)
   Genes: WP_028170245.1

4. FMN dependent monooxygenase  butanesulfonate
   O2 + Butanesulfonate + Flavin mononucleotide reduced => Butanal + FMN + H+ + H2O + Sulfite  (cytosol)
   Genes: WP_028170245.1

5. FMN dependent monooxygenase  hexanesulfonate
   O2 + Flavin mononucleotide reduced + Hexanesulfonate => FMN + H+ + H2O + Sulfite + Hexanal  (cytosol)
   Genes: WP_028170245.1

6. FMN dependent monooxygenase  taurine
   O2 + Taurine + Flavin mononucleotide reduced => FMN + H+ + H2O + Sulfite + Aminoacetaldehyde  (cytosol)
   Genes: WP_028170245.1

7. FMN dependent monooxygenase  sulfoacetate
   O2 + Flavin mononucleotide reduced + Sulfoacetate => FMN + Glyoxylate + H+ + H2O + Sulfite  (cytosol)
   Genes: WP_028170245.1

8. FMN dependent monooxygenase  isethionate
   O2 + Flavin mononucleotide reduced + Isethionate => FMN + Glycolaldehyde + H+ + H2O + Sulfite  (cytosol)
   Genes: WP_028170245.1